Vitamin B6 metabolism in Campylobacter jejuni subsp jejuni CG8421
Subsystem of AGORA2 Campylobacter jejuni subsp jejuni CG8421, a genome-scale metabolic model of Campylobacter jejuni subsp jejuni CG8421, version 2.01. It holds 13 reactions and 13 genes.

1. 2-(Acetamidomethylene)succinate amidohydrolase (deaminating,decarboxylating)
   2-(Acetamidomethylene)succinate + 2 H2O + H+ → Acetate + CO2 + Ammonium + Succinic semialdehyde  (cytosol)
   Genes: WP_002860727.1 or CJ8421_RS04890

2. Erythrose 4-phosphate dehydrogenase, EC 1.2.1.72
   D-Erythrose 4-phosphate + H2O + NAD+ ⇌ 4-Phospho-D-erythronate + 2 H+ + NADH  (cytosol)
   Genes: 478547.3.963.peg

3. Erythronate 4-phosphate (4per) dehydrogenase, EC 1.1.1.290
   4-Phospho-D-erythronate + NAD+ ⇌ H+ + NADH + 2-Oxo-3-hydroxy-4-phosphobutanoate  (cytosol)
   Genes: 478547.3.1227_4.peg

4. O-Phospho-4-hydroxy-L-threonine:2-oxoglutarate aminotransferase, EC 2.6.1.52
   L-glutamate + 2-Oxo-3-hydroxy-4-phosphobutanoate ⇌ 2-Oxoglutarate + O-Phospho-4-hydroxy-L-threonine  (cytosol)
   Genes: 478547.3.820.peg

5. 4-Hydroxy-L-threonine synthase, EC 4.2.3.1
   H2O + O-Phospho-4-hydroxy-L-threonine → 4-Hydroxy-L-threonine + phosphate  (cytosol)
   Genes: CJ8421_RS03970 or WP_002860775.1

6. NAD-dependent threonine 4-phosphate dehydrogenase, EC 1.1.1.262
   NAD+ + O-Phospho-4-hydroxy-L-threonine ⇌ 2-Amino-3-oxo-4-phosphonooxybutyrate + H+ + NADH  (cytosol)
   Genes: 478547.3.1083_6.peg

7. 4-hydroxythreonine-4-phosphate dehydrogenase, EC 1.1.1.262
   2-Amino-3-oxo-4-phosphonooxybutyrate + H+ → 3-Amino-2-oxopropyl phosphate + CO2  (cytosol)
   Genes: CJ8421_RS06160 or WP_002860455.1

8. pyridoxine 5-phosphate synthase, EC 2.6.99.2
   3-Amino-2-oxopropyl phosphate + 1-deoxy-D-xylulose 5-phosphate → 2 H2O + H+ + Pyridoxine 5-phosphate + phosphate  (cytosol)
   Genes: 478547.3.1082.peg

9. 4-(phosphonooxy)threonine:NAD oxidoreductase
   NAD+ + O-Phospho-4-hydroxy-L-threonine ⇌ 3-Amino-2-oxopropyl phosphate + CO2 + NADH  (cytosol)
   Genes: WP_002860455.1 or CJ8421_RS06160

10. Pyridoxine biosynthesis glutamine amidotransferase, EC 2.4.2.-
   Glyceraldehyde 3-phosphate + L-glutamine + D-ribulose 5-phosphate(2-) → L-glutamate + 3 H2O + H+ + phosphate + Pyridoxal 5-phosphate  (cytosol)

11. Pyridoxamine Kinase, EC 2.7.1.35
   ATP + Pyridoxamine → ADP + H+ + Pyridoxamine 5-phosphate  (cytosol)
   Genes: WP_002851909.1 or CJ8421_RS00690

12. Pyridoxal Kinase, EC 2.7.1.35
   ATP + Pyridoxal → ADP + H+ + Pyridoxal 5-phosphate  (cytosol)
   Genes: WP_002851909.1 or CJ8421_RS00690

13. Pyridoxine Kinase, EC 2.7.1.35
   ATP + Pyridoxine → ADP + H+ + Pyridoxine 5-phosphate  (cytosol)
   Genes: CJ8421_RS00690 or WP_002851909.1